4-hydroxybenzoate biosynthesis III (plants) in an organism or community that the file does not name
Subsystem of L_lactis_3A (DriesClose/Validation-PaRMMoSaHN), a genome-scale metabolic model of an organism or community that the file does not name. It holds 21 reactions and 4 genes.

- CoA + 3-Oxoadipyl-CoA => Acetyl-CoA + Succinyl-CoA in the cytosol. Succinyl-CoA:acetyl-CoA C-acyltransferase (EC 2.3.1.9, 2.3.1.16), encoded by EABAIN_08110 or EABAIN_09725. KEGG R00829; MetaNetX MNXR94967.
- Acetyl-CoA + Propionyl-CoA <=> CoA + 2-Methylacetoacetyl-CoA in the cytosol. acetyl-CoA:propanoyl-CoA 2-C-acetyltransferase (EC 2.3.1.9, 2.3.1.16), encoded by EABAIN_08110 or EABAIN_09725. KEGG R00927; MetaNetX MNXR95195.
- Acetyl-CoA + Butyryl-CoA <=> CoA + 3-Oxohexanoyl-CoA in the cytosol. butanoyl-CoA:acetyl-CoA C-butanoyltransferase (EC 2.3.1.9, 2.3.1.16), encoded by EABAIN_08110 or EABAIN_09725. KEGG R01177; MetaNetX MNXR95196.
- Acetyl-CoA + Octanoyl-CoA <=> CoA + 3-Oxodecanoyl-CoA in the cytosol. Octanoyl-CoA:acetyl-CoA C-acyltransferase (EC 2.3.1.9, 2.3.1.16), encoded by EABAIN_08110 or EABAIN_09725. KEGG R03778; MetaNetX MNXR95198.
- Acetyl-CoA + Myristoyl-CoA <=> CoA + 3-Oxopalmitoyl-CoA in the cytosol. myristoyl-CoA:acetylCoA C-myristoyltransferase (EC 2.3.1.9, 2.3.1.16), encoded by EABAIN_08110 or EABAIN_09725. KEGG R03991; MetaNetX MNXR95203.
- Acetyl-CoA + Decanoyl-CoA <=> CoA + 3-Oxododecanoyl-CoA in the cytosol. Decanoyl-CoA:acetyl-CoA C-acyltransferase (EC 2.3.1.9, 2.3.1.16), encoded by EABAIN_08110 or EABAIN_09725. KEGG R04742; MetaNetX MNXR95200.
- Acetyl-CoA + Hexanoyl-CoA <=> CoA + 3-Oxooctanoyl-CoA in the cytosol. Hexanoyl-CoA:acetyl-CoA C-acyltransferase (EC 2.3.1.9, 2.3.1.16), encoded by EABAIN_08110 or EABAIN_09725. KEGG R04747; MetaNetX MNXR109092.
- CoA + Benzoyl acetyl-CoA <=> H+ + Acetyl-CoA + Benzoyl-CoA in the cytosol. rxn03796 (EC 2.3.1.9, 2.3.1.16), encoded by EABAIN_08110 or EABAIN_09725. KEGG R05506; MetaNetX MNXR109642.
- Acetyl-CoA + Acyl-CoA <=> CoA + 3-Oxoacyl-CoA in the cytosol. Acyl-CoA:acetyl-CoA C-acyltransferase (EC 2.3.1.9, 2.3.1.16), encoded by EABAIN_08110 or EABAIN_09725. KEGG R00391; MetaNetX MNXR100928.
- Acetyl-CoA + Lauroyl-CoA <=> CoA + 3-Oxotetradecanoyl-CoA in the cytosol. Lauroyl-CoA:acetyl-CoA C-acyltransferase (EC 2.3.1.9, 2.3.1.16), encoded by EABAIN_08110 or EABAIN_09725. KEGG R03858; MetaNetX MNXR95201.
- Acetyl-CoA + OPC6-CoA <=> CoA + 3-Oxo-OPC8-CoA in the cytosol. rxn07681 (EC 2.3.1.9, 2.3.1.16), encoded by EABAIN_08110 or EABAIN_09725. KEGG R07891; MetaNetX MNXR111474.
- Acetyl-CoA + OPC4-CoA <=> CoA + 3-Oxo-OPC6-CoA in the cytosol. rxn07685 (EC 2.3.1.9, 2.3.1.16), encoded by EABAIN_08110 or EABAIN_09725. KEGG R07895; MetaNetX MNXR111478.
- Acetyl-CoA + (+)-7-Isojasmonic acid CoA <=> CoA + 3-Oxo-OPC4-CoA in the cytosol. rxn07689 (EC 2.3.1.9, 2.3.1.16), encoded by EABAIN_08110 or EABAIN_09725. KEGG R07899; MetaNetX MNXR111482.
- Acetyl-CoA + (4Z,7Z,10Z,13Z,16Z,19Z)-Docosahexaenoyl-CoA <=> CoA + (6Z,9Z,12Z,15Z,18Z,21Z)-3-Oxotetracosahexa-6,9,12,15,18,21-enoyl-CoA in the cytosol. rxn07727 (EC 2.3.1.9, 2.3.1.16), encoded by EABAIN_08110 or EABAIN_09725. KEGG R07937; MetaNetX MNXR111520.
- Acetyl-CoA + (4Z,7Z,10Z,13Z,16Z)-Docosapentaenoyl-CoA <=> CoA + (6Z,9Z,12Z,15Z,18Z)-3-Oxotetracosapenta-6,9,12,15,18-enoyl-CoA in the cytosol. rxn07743 (EC 2.3.1.9, 2.3.1.16), encoded by EABAIN_08110 or EABAIN_09725. KEGG R07953; MetaNetX MNXR111536.
- CoA + 7-Methyl-3-oxo-6-octenoyl-CoA <=> Acetyl-CoA + 5-Methylhex-4-enoyl-CoA in the cytosol. 7-methyl-3-oxo-6-octenoyl-CoA:acetyl-CoA C-acyltransferase (EC 2.3.1.9, 2.3.1.16), encoded by EABAIN_08110 or EABAIN_09725. KEGG R08091; MetaNetX MNXR111670.
- CoA + 5-Methyl-3-oxo-4-hexenoyl-CoA <=> H+ + Acetyl-CoA + Dimethylacryloyl-CoA in the cytosol. 3-methylcrotonyl-CoA:acetyl-CoA C-acyltransferase (EC 2.3.1.9, 2.3.1.16), encoded by EABAIN_08110 or EABAIN_09725. KEGG R08095; MetaNetX MNXR111674.
- ATP + CoA + Ferulate => PPi + H+ + AMP + Feruloyl-CoA in the cytosol. Ferulate:CoA ligase (AMP-forming) (EC 6.2.1.34), encoded by EABAIN_03965. KEGG R02194; MetaNetX MNXR99582.
- CoA + 3alpha,7alpha-Dihydroxy-5beta-24-oxocholestanoyl-CoA => Propionyl-CoA + Chenodeoxyglycocholoyl-CoA in the cytosol. acetyl-CoA C-acyltransferase, putative / 3-ketoacyl-CoA thiolase, putative (EC 2.3.1.9, 2.3.1.16), encoded by EABAIN_08110 or EABAIN_09725.
- CoA + 3-Oxostearoyl-CoA => H+ + Acetyl-CoA + Palmitoyl-CoA in the cytosol. 3-ketoacyl-CoA thiolase (EC 2.3.1.9, 2.3.1.16), encoded by EABAIN_08110 or EABAIN_09725.
- NAD + (2R)-3-hydroxy-2-methylpropanoate <=> H+ + NADH + (2S)-2-methyl-3-oxopropanoate in the cytosol. 3-Hydroxy-2-methylpropanoate:NAD+ oxidoreductase (EC 1.1.1.31), encoded by EABAIN_12165.

Genes: EABAIN_08110, EABAIN_09725, EABAIN_03965, EABAIN_12165